Vitamin B2 metabolism in Latilactobacillus fuchuensis
Subsystem of Latilactobacillus_fuchuensis_ELA214068_testmultiplegenomes (TheMEMOLab/SalmonMicrobialGenomeAtlas_SMGA), a genome-scale metabolic model of Latilactobacillus fuchuensis. It holds 3 reactions and 4 genes.

1. GTP diphosphokinase, EC 2.7.6.5
   ATP + GTP → AMP + Guanosine 3-diphosphate 5-triphosphate + H+  (cytosol)
   Genes: Latilactobacillus_fuchuensis_ELA214068__testmultiplegenomes.RAST.CDS.989 or (Latilactobacillus_fuchuensis_ELA214068__testmultiplegenomes.RAST.CDS.1765 or Latilactobacillus_fuchuensis_ELA214068__testmultiplegenomes.RAST.CDS.277)

2. Riboflavin Kinase, EC 2.7.1.26
   ATP + Riboflavin → ADP + FMN + H+  (cytosol)
   Genes: Latilactobacillus_fuchuensis_ELA214068__testmultiplegenomes.RAST.CDS.1522

3. FMN Adenylyltransferase, EC 2.7.7.2
   ATP + FMN + H+ → FAD + Diphosphate  (cytosol)
   Genes: Latilactobacillus_fuchuensis_ELA214068__testmultiplegenomes.RAST.CDS.1522

Genes: Latilactobacillus_fuchuensis_ELA214068__testmultiplegenomes.RAST.CDS.1522, Latilactobacillus_fuchuensis_ELA214068__testmultiplegenomes.RAST.CDS.989, Latilactobacillus_fuchuensis_ELA214068__testmultiplegenomes.RAST.CDS.1765, Latilactobacillus_fuchuensis_ELA214068__testmultiplegenomes.RAST.CDS.277